One subsystem of TBhypometabat3815Balanced (celawson87/reverseEcology), a genome-scale metabolic model of an organism or community that the file does not name: 3 reactions and 1 gene.

reaction | equation | compartment | EC | gene rule | PMID
L-Phenylalanine carboxy-lyase | H+ + L-Phenylalanine → Phenethylamine + CO2 | cytoplasm | 4.1.1.28, 4.1.1.53 | kb|g.234910.CDS.1792 | -
L-Tyrosine carboxy-lyase | H+ + L-Tyrosine → CO2 + Tyramine | cytoplasm | 4.1.1.25, 4.1.1.28 | kb|g.234910.CDS.1792 | -
L-Tryptophan decarboxy-lyase | H+ + L-Tryptophan → CO2 + Tryptamine | cytoplasm | 4.1.1.28 | kb|g.234910.CDS.1792 | -

Subsystem: Auxin biosynthesis|Aromatic amino acid degradation